# De Novo Triacylglycerol Biosynthesis TG(a-25:0/i-13:0/i-18:0) (SMP0110883, PW111926)

Organism: Bos taurus
Category: Metabolic
Propagated by homology from PW040214

## Summary
A triglyceride (TG, triacylglycerol, TAG, or triacylglyceride) is an ester derived from glycerol and three fatty acids. Triglycerides are the main constituents of body fat in humans and other animals, as well as vegetable fat. They are also present in the blood to enable the bidirectional transference of adipose fat and blood glucose from the liver, and are a major component of human skin oils (Wikipedia). De novo biosynthesis of triglycerides is also known as the phosphatidic acid pathway, and it is mainly associated with the liver and adipose tissue. All membrane-localized enzymes are coloured dark green in the image. First, dihydroxyacetone phosphate (or glycerone phosphate) from glycolysis is used by the cytosolic enzyme glycerol-3-phosphate dehydrogenase [NAD(+)] to synthesize sn-glycerol 3-phosphate. Second, the mitochondrial outer membrane enzyme glycerol-3-phosphate acyltransferase esterifies an acyl-group to the sn-1 position of sn-glycerol 3-phosphate to form 1-acyl-sn-glycerol 3-phosphate (lysophosphatidic acid or LPA). The next three steps are localized to the endoplasmic reticulum membrane. The enzyme 1-acyl-sn-glycerol-3-phosphate acyltransferase converts LPA into phosphatidic acid (1,2-diacyl-sn-glycerol 3-phosphate) by esterifying an acyl-group to the sn-2 position of the glycerol backbone. Next, magnesium-dependent phosphatidate phosphatase catalyzes the conversion of phosphatidic acid into diacylglycerol. Last, the enzyme diacylglycerol O-acyltransferase synthesizes triacylglycerol from diacylglycerol and a fatty acyl-CoA.

## Proteins
Glycerol-3-phosphate dehydrogenase [NAD(+)], cytoplasmic (GPD1, Q5EA88); Dihydroxyacetone phosphate acyltransferase (GNPAT, A4IF87); Lipin 1 (LPIN1, E1BPE8); Diacylglycerol O-acyltransferase 1 (DGAT1, Q8MK44); 1-acyl-sn-glycerol-3-phosphate acyltransferase alpha (AGPAT1, Q95JH2)

## Metabolites
Anteisopentacosanoyl-CoA; Coenzyme A; DG(a-25:0/i-13:0/0:0); Dihydroxyacetone phosphate; Glycerol 3-phosphate; Hydrogen Ion; Isooctadecanoyl-CoA; Isotridecanoyl-CoA; LPA(a-25:0/0:0); NAD; NADH; PA(a-25:0/i-13:0); Phosphate; TG(a-25:0/i-13:0/i-18:0); Water

## Steps
1. NADH + Dihydroxyacetone phosphate + Hydrogen Ion => NAD + Glycerol 3-phosphate; catalyst: Glycerol-3-phosphate dehydrogenase [NAD(+)], cytoplasmic (GPD1)
2. Anteisopentacosanoyl-CoA + Glycerol 3-phosphate => Coenzyme A + LPA(a-25:0/0:0); catalyst: Dihydroxyacetone phosphate acyltransferase (GNPAT)
3. Transport: LPA(a-25:0/0:0) [Mitochondrial Outer Membrane] => LPA(a-25:0/0:0) [Endoplasmic Reticulum Membrane]
4. LPA(a-25:0/0:0) + Isotridecanoyl-CoA => Coenzyme A + PA(a-25:0/i-13:0); catalyst: 1-acyl-sn-glycerol-3-phosphate acyltransferase alpha (AGPAT1)
5. Water + PA(a-25:0/i-13:0) => DG(a-25:0/i-13:0/0:0) + Phosphate; catalyst: Lipin 1 (LPIN1)
6. DG(a-25:0/i-13:0/0:0) + Isooctadecanoyl-CoA => Coenzyme A + TG(a-25:0/i-13:0/i-18:0); catalyst: Diacylglycerol O-acyltransferase 1 (DGAT1)

## Linked pathways
Glycolysis via Dihydroxyacetone phosphate

## References
PMID 8944226